Cecum.out.p_ctg.gfa.seq.fa.len.circular.fa.120 (ParkinsonLab/ChickenGIT_modeling): palmitate biosynthesis II (type II fatty acid synthase)
Organism: an organism or community that the file does not name
84 reactions and 6 genes.

1. Butanoate:CoA ligase (AMP-forming) (rxn00873_c0), EC 6.2.1.3
   ATP + CoA + Butyrate → PPi + H+ + AMP + Butyryl-CoA  (cytosol)

2. Palmitate:CoA ligase (AMP-forming) (rxn00947_c0), EC 6.2.1.3
   ATP + CoA + Palmitate → PPi + H+ + AMP + Palmitoyl-CoA  (cytosol)

3. FACOAL140(ISO) (rxn05247_c0), EC 6.2.1.3
   ATP + CoA + fa1 → PPi + AMP + fa1coa  (cytosol)

4. FACOAL150(anteiso) (rxn05248_c0), EC 6.2.1.3
   ATP + CoA + fa4 → PPi + AMP + fa4coa  (cytosol)

5. FACOAL150(ISO) (rxn05249_c0), EC 6.2.1.3
   ATP + CoA + fa3 → PPi + AMP + fa3coa  (cytosol)

6. FACOAL160(ISO) (rxn05250_c0), EC 6.2.1.3
   ATP + CoA + fa6 → PPi + AMP + fa6coa  (cytosol)

7. FACOAL170(anteiso) (rxn05251_c0), EC 6.2.1.3
   ATP + CoA + fa12 → PPi + AMP + fa12coa  (cytosol)

8. FACOAL170(ISO) (rxn05252_c0), EC 6.2.1.3
   ATP + CoA + fa11 → PPi + AMP + fa11coa  (cytosol)

9. Dodecanoyl-[acyl-carrier protein]:malonyl-CoA C-acyltransferase(decarboxylating, oxoacyl- and enoyl-reducing) (rxn05324_c0), EC 2.3.1.85, 2.3.1.86
   H+ + NADH + (2E)-Dodecenoyl-[acp] → NAD + Dodecanoyl-ACP  (cytosol)
   Genes: Cecum_out_p_ctg_gfa_seq_fa_len_circular__190660_189896 or Cecum_out_p_ctg_gfa_seq_fa_len_circular__73314_72046

10. dodecanoyl-[acyl-carrier-protein]:malonyl-[acyl-carrier-protein] C-acyltransferase (decarboxylating) (rxn05345_c0), EC 2.3.1.179, 2.3.1.41
   H+ + Dodecanoyl-ACP + Malonyl-acyl-carrierprotein- → CO2 + 3-oxotetradecanoyl-acp + ACP  (cytosol)
   Genes: Cecum_out_p_ctg_gfa_seq_fa_len_circular__195841_194612 or Cecum_out_p_ctg_gfa_seq_fa_len_circular__198476_197550 or Cecum_out_p_ctg_gfa_seq_fa_len_circular__73314_72046

11. Dodecanoyl-[acyl-carrier-protein] hydrolase (rxn06556_c0), EC 3.1.2.21
   H2O + Dodecanoyl-ACP → H+ + ACP + ddca  (cytosol)
   Genes: Cecum_out_p_ctg_gfa_seq_fa_len_circular__1487018_1489249 or Cecum_out_p_ctg_gfa_seq_fa_len_circular__741189_743138

12. acyl-coenzyme A ligase (rxn09452_c0), EC 6.2.1.3
   ATP + CoA + ddca → PPi + H+ + AMP + Lauroyl-CoA  (cytosol)

13. (3R)-3-Hydroxybutanoyl-[acyl-carrier-protein] hydro-lyase (rxn05329_c0), EC 4.2.1.59, 4.2.1.58, 4.2.1.60, 4.2.1.61
   (R)-3-Hydroxybutanoyl-[acyl-carrier protein] → H2O + But-2-enoyl-[acyl-carrier protein]  (cytosol)

14. Butyryl-[acyl-carrier protein]:malonyl-CoA C-acyltransferase(decarboxylating, oxoacyl- and enoyl-reducing) (rxn05322_c0), EC 2.3.1.85, 2.3.1.86
   H+ + NADH + But-2-enoyl-[acyl-carrier protein] → NAD + Butyryl-ACP  (cytosol)
   Genes: Cecum_out_p_ctg_gfa_seq_fa_len_circular__190660_189896 or Cecum_out_p_ctg_gfa_seq_fa_len_circular__73314_72046

15. butyryl-[acyl-carrier protein]:malonyl-[acyl-carrier-protein] C-acyltransferase (decarboxylating) (rxn05346_c0), EC 2.3.1.179, 2.3.1.41
   H+ + Butyryl-ACP + Malonyl-acyl-carrierprotein- → CO2 + 3-Oxohexanoyl-[acp] + ACP  (cytosol)
   Genes: Cecum_out_p_ctg_gfa_seq_fa_len_circular__195841_194612 or Cecum_out_p_ctg_gfa_seq_fa_len_circular__198476_197550 or Cecum_out_p_ctg_gfa_seq_fa_len_circular__73314_72046

16. 3-hydroxyacyl-[acyl-carrier-protein] dehydratase (n-C4:0) (rxn07981_c0), EC 4.2.1.59, 4.2.1.58, 4.2.1.60, 4.2.1.61
   (R)-3-Hydroxyacyl-[acyl-carrier protein] ⇌ H2O + But-2-enoyl-[acyl-carrier protein]  (cytosol)

17. (3R)-3-Hydroxybutanoyl-[acyl-carrier-protein] hydro-lyase (rxn05330_c0), EC 2.3.1.85, 2.3.1.86
   D-3-Hydroxyhexanoyl-[acp] ⇌ H2O + (2E)-Hexenoyl-[acp]  (cytosol)
   Genes: Cecum_out_p_ctg_gfa_seq_fa_len_circular__73314_72046

18. Hexanoyl-[acyl-carrier protein]:malonyl-CoA C-acyltransferase(decarboxylating, oxoacyl- and enoyl-reducing) (rxn05326_c0), EC 2.3.1.85, 2.3.1.86
   H+ + NADH + (2E)-Hexenoyl-[acp] → NAD + Hexanoyl-ACP  (cytosol)
   Genes: Cecum_out_p_ctg_gfa_seq_fa_len_circular__190660_189896 or Cecum_out_p_ctg_gfa_seq_fa_len_circular__73314_72046

19. hexanoyl-[acyl-carrier protein]:malonyl-[acyl-carrier-protein] C-acyltransferase (decarboxylating) (rxn05350_c0), EC 2.3.1.179, 2.3.1.41
   H+ + Hexanoyl-ACP + Malonyl-acyl-carrierprotein- → CO2 + 3-oxooctanoyl-acp + ACP  (cytosol)
   Genes: Cecum_out_p_ctg_gfa_seq_fa_len_circular__195841_194612 or Cecum_out_p_ctg_gfa_seq_fa_len_circular__198476_197550 or Cecum_out_p_ctg_gfa_seq_fa_len_circular__73314_72046

20. (3R)-3-Hydroxypalmitoyl-[acyl-carrier-protein] hydro-lyase (rxn05332_c0), EC 2.3.1.85, 2.3.1.86
   R-3-hydroxypalmitoyl-acyl-carrierprotein- ⇌ H2O + (2E)-Hexadecenoyl-[acp]  (cytosol)
   Genes: Cecum_out_p_ctg_gfa_seq_fa_len_circular__73314_72046

21. Hexadecanoyl-[acyl-carrier protein]:malonyl-CoA C-acyltransferase(decarboxylating, oxoacyl- and enoyl-reducing) (rxn05328_c0), EC 2.3.1.85, 2.3.1.86
   H+ + NADH + (2E)-Hexadecenoyl-[acp] → NAD + hexadecanoyl-acp  (cytosol)
   Genes: Cecum_out_p_ctg_gfa_seq_fa_len_circular__190660_189896 or Cecum_out_p_ctg_gfa_seq_fa_len_circular__73314_72046

22. trans hexadecenoyl-[acp] reductase (rxn08392_c0), EC 1.3.1.9
   H+ + NADH + (2E)-Hexadecenoyl-[acp] → NAD + Palmitoyl-ACP  (cytosol)
   Genes: Cecum_out_p_ctg_gfa_seq_fa_len_circular__190660_189896

23. 3-oxoacyl-[acyl-carrier-protein] synthase (n-C18:0) (rxn08001_c0), EC 2.3.1.179, 2.3.1.41
   H+ + Malonyl-acyl-carrierprotein- + Palmitoyl-ACP → CO2 + ACP + 3-Oxooctadecanoyl-[acyl-carrier protein]  (cytosol)
   Genes: Cecum_out_p_ctg_gfa_seq_fa_len_circular__195841_194612

24. (3R)-3-Hydroxybutanoyl-[acyl-carrier-protein] hydro-lyase (rxn05333_c0), EC 2.3.1.85, 2.3.1.86
   (R)-3-Hydroxydecanoyl-[acyl-carrier protein] ⇌ H2O + (2E)-Decenoyl-[acp]  (cytosol)
   Genes: Cecum_out_p_ctg_gfa_seq_fa_len_circular__73314_72046

25. Decanoyl-[acyl-carrier protein]:malonyl-CoA C-acyltransferase(decarboxylating, oxoacyl- and enoyl-reducing) (rxn05327_c0), EC 2.3.1.85, 2.3.1.86
   H+ + NADH + (2E)-Decenoyl-[acp] → NAD + Decanoyl-ACP  (cytosol)
   Genes: Cecum_out_p_ctg_gfa_seq_fa_len_circular__190660_189896 or Cecum_out_p_ctg_gfa_seq_fa_len_circular__73314_72046

26. Decanoyl-[acyl-carrier protein]:malonyl-[acyl-carrier-protein] C-acyltransferase (decarboxylating) (rxn05348_c0), EC 2.3.1.179, 2.3.1.41
   H+ + Decanoyl-ACP + Malonyl-acyl-carrierprotein- → CO2 + 3-oxododecanoyl-acp + ACP  (cytosol)
   Genes: Cecum_out_p_ctg_gfa_seq_fa_len_circular__195841_194612 or Cecum_out_p_ctg_gfa_seq_fa_len_circular__198476_197550 or Cecum_out_p_ctg_gfa_seq_fa_len_circular__73314_72046

27. fatty-acyl-ACP hydrolase (rxn08433_c0), EC 3.1.2.14
   H2O + Decanoyl-ACP → H+ + ACP + Decanoate  (cytosol)

28. fatty-acid--CoA ligase (decanoate), peroxisomal (rxn09453_c0), EC 6.2.1.3
   ATP + CoA + Decanoate → PPi + H+ + AMP + Decanoyl-CoA  (cytosol)

29. (3R)-3-Hydroxybutanoyl-[acyl-carrier-protein] hydro-lyase (rxn05334_c0), EC 2.3.1.85, 2.3.1.86
   (R)-3-Hydroxyoctanoyl-[acyl-carrier protein] → H2O + (2E)-Octenoyl-[acp]  (cytosol)
   Genes: Cecum_out_p_ctg_gfa_seq_fa_len_circular__73314_72046

30. Octanoyl-[acyl-carrier protein]:malonyl-CoA C-acyltransferase(decarboxylating, oxoacyl- and enoyl-reducing) (rxn05325_c0), EC 2.3.1.85, 2.3.1.86
   H+ + NADH + (2E)-Octenoyl-[acp] → NAD + Octanoyl-ACP  (cytosol)
   Genes: Cecum_out_p_ctg_gfa_seq_fa_len_circular__190660_189896 or Cecum_out_p_ctg_gfa_seq_fa_len_circular__73314_72046

31. Octanoyl-[acyl-carrier protein]:malonyl-[acyl-carrier-protein] C-acyltransferase (decarboxylating) (rxn05343_c0), EC 2.3.1.179, 2.3.1.41
   H+ + Octanoyl-ACP + Malonyl-acyl-carrierprotein- → CO2 + 3-oxodecanoyl-acp + ACP  (cytosol)
   Genes: Cecum_out_p_ctg_gfa_seq_fa_len_circular__195841_194612 or Cecum_out_p_ctg_gfa_seq_fa_len_circular__198476_197550 or Cecum_out_p_ctg_gfa_seq_fa_len_circular__73314_72046

32. fatty-acyl-ACP hydrolase (rxn08438_c0), EC 3.1.2.14
   H2O + Octanoyl-ACP → H+ + ACP + octanoate  (cytosol)

33. octanoyl-CoA ligase (rxn09444_c0), EC 6.2.1.3
   ATP + CoA + octanoate → PPi + H+ + AMP + Octanoyl-CoA  (cytosol)

34. (3R)-3-Hydroxypalmitoyl-[acyl-carrier-protein] hydro-lyase (rxn05335_c0), EC 2.3.1.85, 2.3.1.86
   HMA ⇌ H2O + (2E)-Tetradecenoyl-[acp]  (cytosol)
   Genes: Cecum_out_p_ctg_gfa_seq_fa_len_circular__73314_72046

35. Tetradecanoyl-[acyl-carrier protein]:malonyl-CoA C-acyltransferase(decarboxylating, oxoacyl- and enoyl-reducing) (rxn05323_c0), EC 2.3.1.85, 2.3.1.86
   H+ + NADH + (2E)-Tetradecenoyl-[acp] → NAD + Myristoyl-ACP  (cytosol)
   Genes: Cecum_out_p_ctg_gfa_seq_fa_len_circular__190660_189896 or Cecum_out_p_ctg_gfa_seq_fa_len_circular__73314_72046

36. Tetradecanoyl-[acyl-carrier protein]:malonyl-[acyl-carrier-protein] C-acyltransferase (decarboxylating) (rxn05344_c0), EC 2.3.1.179, 2.3.1.41
   H+ + Myristoyl-ACP + Malonyl-acyl-carrierprotein- → CO2 + 3-oxohexadecanoyl-acp + ACP  (cytosol)
   Genes: Cecum_out_p_ctg_gfa_seq_fa_len_circular__195841_194612 or Cecum_out_p_ctg_gfa_seq_fa_len_circular__198476_197550 or Cecum_out_p_ctg_gfa_seq_fa_len_circular__73314_72046

37. fatty-acyl-ACP hydrolase (rxn08434_c0), EC 3.1.2.14
   H2O + Myristoyl-ACP → H+ + ACP + Myristic acid  (cytosol)

38. acyl-coenzyme A ligase (rxn05736_c0), EC 6.2.1.3
   ATP + CoA + Myristic acid → PPi + H+ + AMP + Myristoyl-CoA  (cytosol)

39. acyl-[acyl-carrier-protein]:NAD+ oxidoreductase (rxn05994_c0), EC 1.3.1.9
   H+ + NADH + trans-2,3-Dehydroacyl-[acyl-carrier protein] → NAD + Acyl-[acyl-carrier protein]  (cytosol)
   Genes: Cecum_out_p_ctg_gfa_seq_fa_len_circular__190660_189896

40. (3R)-3-Hydroxypalmitoyl-[acyl-carrier protein] hydro-lyase (rxn06698_c0), EC 4.2.1.59, 4.2.1.58, 4.2.1.60, 4.2.1.61
   R-3-hydroxypalmitoyl-acyl-carrierprotein- ⇌ H2O + 2-Hexadecenoyl-[acyl-carrier protein]  (cytosol)

41. rxn07579 (rxn07579_c0), EC 1.3.1.9
   H+ + NADH + (2E)-Octadecenoyl-[acp] → NAD + Stearoyl-[acyl-carrier protein]  (cytosol)
   Genes: Cecum_out_p_ctg_gfa_seq_fa_len_circular__190660_189896

42. RXN-9548 (rxn34724_c0), EC 3.1.2.14
   H2O + Stearoyl-[acyl-carrier protein] → H+ + ACP + ocdca  (cytosol)

43. acyl-coenzyme A ligase (rxn09449_c0), EC 6.2.1.3
   ATP + CoA + ocdca → PPi + H+ + AMP + strcoa  (cytosol)

44. 3-hydroxyacyl-[acyl-carrier-protein] dehydratase (n-C12:1) (rxn07976_c0), EC 4.2.1.59, 4.2.1.58, 4.2.1.60, 4.2.1.61
   (R)-3-hydroxy-cis-dodec-5-enoyl-[acyl-carrier protein] → H2O + trans-3-cis-5-dodecenoyl-[acyl-carrier protein]  (cytosol)

45. enoyl-[acyl-carrier-protein] reductase (NADH) (n-C12:1) (rxn08386_c0), EC 1.3.1.9
   H+ + NADH + trans-3-cis-5-dodecenoyl-[acyl-carrier protein] ⇌ NAD + cis-dodec-5-enoyl-[acyl-carrier protein]  (cytosol)
   Genes: Cecum_out_p_ctg_gfa_seq_fa_len_circular__190660_189896

46. 3-oxoacyl-[acyl-carrier-protein] synthase (n-C14:1) (rxn07998_c0), EC 2.3.1.179, 2.3.1.41
   H+ + Malonyl-acyl-carrierprotein- + cis-dodec-5-enoyl-[acyl-carrier protein] → CO2 + ACP + 3-oxo-cis-myristol-7-eoyl-[acyl-carrier protein]  (cytosol)
   Genes: Cecum_out_p_ctg_gfa_seq_fa_len_circular__195841_194612

47. 3-hydroxyacyl-[acyl-carrier-protein] dehydratase (n-C14:1) (rxn07977_c0), EC 4.2.1.59, 4.2.1.58, 4.2.1.60, 4.2.1.61
   (R)-3-hydroxy-cis-myristol-7-eoyl-[acyl-carrier protein] → H2O + trans-3-cis-7-myristoleoyl-[acyl-carrier protein]  (cytosol)

48. enoyl-[acyl-carrier-protein] reductase (NADH) (n-C14:1) (rxn08390_c0), EC 1.3.1.9
   H+ + NADH + trans-3-cis-7-myristoleoyl-[acyl-carrier protein] ⇌ NAD + Tetradecenoyl-ACP  (cytosol)
   Genes: Cecum_out_p_ctg_gfa_seq_fa_len_circular__190660_189896

49. 3-oxoacyl-[acyl-carrier-protein] synthase (n-C16:1) (rxn08000_c0), EC 2.3.1.179, 2.3.1.41
   H+ + Malonyl-acyl-carrierprotein- + Tetradecenoyl-ACP → CO2 + ACP + 3-oxo-cis-palm-9-eoyl-[acyl-carrier protein]  (cytosol)
   Genes: Cecum_out_p_ctg_gfa_seq_fa_len_circular__195841_194612

50. 3-hydroxyacyl-[acyl-carrier-protein] dehydratase (n-C16:1) (rxn07978_c0), EC 4.2.1.59, 4.2.1.58, 4.2.1.60, 4.2.1.61
   (R)-3-hydroxy-cis-palm-9-eoyl-[acyl-carrier protein] → H2O + trans-3-cis-9-palmitoleoyl-[acyl-carrier protein]  (cytosol)

51. enoyl-[acyl-carrier-protein] reductase (NADH) (n-C16:1) (rxn08394_c0), EC 1.3.1.9
   H+ + NADH + trans-3-cis-9-palmitoleoyl-[acyl-carrier protein] ⇌ NAD + Hexadecenoyl-ACP  (cytosol)
   Genes: Cecum_out_p_ctg_gfa_seq_fa_len_circular__190660_189896

52. 3-oxoacyl-[acyl-carrier-protein] synthase (n-C18:1) (rxn08002_c0), EC 2.3.1.179, 2.3.1.41
   H+ + Malonyl-acyl-carrierprotein- + Hexadecenoyl-ACP → CO2 + ACP + 3-oxo-cis-vacc-11-enoyl-[acyl-carrier protein]  (cytosol)
   Genes: Cecum_out_p_ctg_gfa_seq_fa_len_circular__195841_194612

53. 3-hydroxyacyl-[acyl-carrier-protein] dehydratase (n-C18:0) (rxn07979_c0), EC 4.2.1.59, 4.2.1.58, 4.2.1.60, 4.2.1.61
   R-3-Hydroxyoctadecanoyl-acyl-carrierprotein- → H2O + trans-octadec-2-enoyl-[acyl-carrier protein]  (cytosol)

54. 3-hydroxyacyl-[acyl-carrier-protein] dehydratase (n-C18:1) (rxn07980_c0), EC 4.2.1.59, 4.2.1.58, 4.2.1.60, 4.2.1.61
   (R)-3-hydroxy-cis-vacc-11-enoyl-[acyl-carrier protein] → H2O + trans-3-cis-11-vacceoyl-[acyl-carrier protein]  (cytosol)

55. enoyl-[acyl-carrier-protein] reductase (NADH) (n-C18:1) (rxn08398_c0), EC 1.3.1.9
   H+ + NADH + trans-3-cis-11-vacceoyl-[acyl-carrier protein] ⇌ NAD + Octadecenoyl-ACP  (cytosol)
   Genes: Cecum_out_p_ctg_gfa_seq_fa_len_circular__190660_189896

56. 3-oxoacyl-[acyl-carrier-protein] synthase (n-C12:1) (rxn07997_c0), EC 2.3.1.179, 2.3.1.41
   H+ + Malonyl-acyl-carrierprotein- + cis-dec-3-enoyl-[acyl-carrier protein] → CO2 + ACP + 3-oxo-cis-dodec-5-enoyl-[acyl-carrier protein]  (cytosol)
   Genes: Cecum_out_p_ctg_gfa_seq_fa_len_circular__195841_194612

57. fatty-acid-CoA ligase (decanoate transport via vectoral Co-A coupling) (rxn08448_c0), EC 6.2.1.3
   ATP [cytosol] + CoA [cytosol] + H+ [extracellular space] + Decanoate [extracellular space] → PPi [cytosol] + 2 H+ [cytosol] + AMP [cytosol] + Decanoyl-CoA [cytosol]

58. fatty-acid-CoA ligase (dodecanoate transport via vectoral Co-A coupling) (rxn08449_c0), EC 6.2.1.3
   ATP [cytosol] + CoA [cytosol] + H+ [extracellular space] + ddca [extracellular space] → PPi [cytosol] + 2 H+ [cytosol] + AMP [cytosol] + Lauroyl-CoA [cytosol]

59. fatty-acid-CoA ligase (tetradecanoate transport via vectoral Co-A coupling) (rxn08450_c0), EC 6.2.1.3
   ATP [cytosol] + CoA [cytosol] + H+ [extracellular space] + Myristic acid [extracellular space] → PPi [cytosol] + 2 H+ [cytosol] + AMP [cytosol] + Myristoyl-CoA [cytosol]

60. fatty-acid-CoA ligase (tetradecenoate transport via vectoral Co-A coupling) (rxn08451_c0), EC 6.2.1.3
   ATP [cytosol] + CoA [cytosol] + H+ [extracellular space] + tetradecenoate [extracellular space] → PPi [cytosol] + H+ [cytosol] + AMP [cytosol] + Tetradecenoyl-CoA [cytosol]

61. fatty-acid-CoA ligase (hexadecanoate transport via vectoral Co-A coupling) (rxn08452_c0), EC 6.2.1.3
   ATP [cytosol] + CoA [cytosol] + H+ [extracellular space] + Palmitate [extracellular space] → PPi [cytosol] + 2 H+ [cytosol] + AMP [cytosol] + Palmitoyl-CoA [cytosol]

62. fatty-acid-CoA ligase (hexadecenoate transport via vectoral Co-A coupling) (rxn08453_c0), EC 6.2.1.3
   ATP [cytosol] + CoA [cytosol] + H+ [extracellular space] + hexadecenoate [extracellular space] → PPi [cytosol] + H+ [cytosol] + AMP [cytosol] + Hexadecenoyl-CoA [cytosol]

63. fatty-acid-CoA ligase (octadecanoate transport via vectoral Co-A coupling) (rxn08454_c0), EC 6.2.1.3
   ATP [cytosol] + CoA [cytosol] + H+ [extracellular space] + ocdca [extracellular space] → PPi [cytosol] + 2 H+ [cytosol] + AMP [cytosol] + strcoa [cytosol]

64. fatty-acid-CoA ligase (octadecenoate transport via vectoral Co-A coupling) (rxn08455_c0), EC 6.2.1.3
   ATP [cytosol] + CoA [cytosol] + H+ [extracellular space] + octadecenoate [extracellular space] → PPi [cytosol] + H+ [cytosol] + AMP [cytosol] + Octadecenoyl-CoA [cytosol]

65. fatty-acid-CoA ligase (hexanoate transport via vectoral Co-A coupling) (rxn08456_c0), EC 6.2.1.3
   ATP [cytosol] + CoA [cytosol] + H+ [extracellular space] + Hexanoate [extracellular space] → PPi [cytosol] + 2 H+ [cytosol] + AMP [cytosol] + Hexanoyl-CoA [cytosol]

66. fatty-acid-CoA ligase (octanoate transport via vectoral Co-A coupling) (rxn08457_c0), EC 6.2.1.3
   ATP [cytosol] + CoA [cytosol] + H+ [extracellular space] + octanoate [extracellular space] → PPi [cytosol] + 2 H+ [cytosol] + AMP [cytosol] + Octanoyl-CoA [cytosol]

67. fatty-acid--CoA ligase (octadecynoate) (rxn09447_c0), EC 6.2.1.3
   ATP + CoA + octadecynoate → PPi + AMP + Octadecynoyl-CoA  (cytosol)

68. fatty-acyl-ACP hydrolase (rxn09456_c0), EC 3.1.2.14
   H2O + Octadecanoyl-ACP → H+ + ACP + ocdca  (cytosol)

69. fatty-acid--CoA ligase (Iso-C16:1) (rxn10019_c0), EC 6.2.1.3
   ATP + CoA + Fatty acid (Iso-C16:1) ⇌ PPi + H+ + AMP + Iso-C16:1 CoA  (cytosol)

70. fatty-acid--CoA ligase (anteiso-C17:1) (rxn10020_c0), EC 6.2.1.3
   ATP + CoA + Fatty acid (Anteiso-C17:1) ⇌ PPi + H+ + AMP + Anteiso-C17:1 CoA  (cytosol)

71. fatty-acid--CoA ligase (Iso-C17:1) (rxn10021_c0), EC 6.2.1.3
   ATP + CoA + Fatty acid (Iso-C17:1) ⇌ PPi + H+ + AMP + Iso-C17:1 CoA  (cytosol)

72. fatty-acid--CoA ligase (Iso-C14:0) (rxn10404_c0), EC 6.2.1.3
   ATP + CoA + fa1 → PPi + AMP + Iso-C14:0 CoA  (cytosol)

73. fatty-acid--CoA ligase (anteiso-C15:0) (rxn10405_c0), EC 6.2.1.3
   ATP + CoA + fa4 → PPi + AMP + Anteiso-C15:0 CoA  (cytosol)

74. fatty-acid--CoA ligase (Iso-C15:0) (rxn10406_c0), EC 6.2.1.3
   ATP + CoA + fa3 → PPi + AMP + Iso-C15:0 CoA  (cytosol)

75. fatty-acid--CoA ligase (Iso-C16:0) (rxn10407_c0), EC 6.2.1.3
   ATP + CoA + fa6 → PPi + AMP + Iso-C16:0 CoA  (cytosol)

76. fatty-acid--CoA ligase (Iso-C17:0) (rxn10409_c0), EC 6.2.1.3
   ATP + CoA + fa11 → PPi + AMP + Iso-C17:0 CoA  (cytosol)

77. acyl coa transferase (c18:1(c9)) (rxn12282_c0), EC 6.2.1.3
   ATP + CoA + Oleate → PPi + H+ + AMP + cis-octadec-9-enoyl-coa  (cytosol)

78. b-ketoacyl synthetase (Iso-C14:0) (rxn13667_c0), EC 2.3.1.179, 2.3.1.41
   12 H+ + 8 NADPH + 4 Malonyl-acyl-carrierprotein- + Iso-C6:0 ACP → 4 H2O + 8 NADP + 4 CO2 + 4 ACP + Iso-C14:0 ACP  (cytosol)
   Genes: Cecum_out_p_ctg_gfa_seq_fa_len_circular__195841_194612

79. b-ketoacyl synthetase (Iso-C15:0) (rxn13668_c0), EC 2.3.1.179, 2.3.1.41
   12 H+ + 8 NADPH + 4 Malonyl-acyl-carrierprotein- + Iso-C7:0 ACP → 4 H2O + 8 NADP + 4 CO2 + 4 ACP + iso-C15:0 ACP  (cytosol)
   Genes: Cecum_out_p_ctg_gfa_seq_fa_len_circular__195841_194612

80. b-ketoacyl synthetase (C15:0) (rxn13669_c0), EC 2.3.1.179, 2.3.1.41
   15 H+ + 10 NADPH + 5 Malonyl-acyl-carrierprotein- + Fatty Acid (n-C5:0 ACP) → 5 H2O + 10 NADP + 5 CO2 + 5 ACP + pentadecanoyl-ACP (n-C15:0ACP)  (cytosol)
   Genes: Cecum_out_p_ctg_gfa_seq_fa_len_circular__195841_194612

81. b-ketoacyl synthetase (Iso-C16:0) (rxn13671_c0), EC 2.3.1.179, 2.3.1.41
   15 H+ + 10 NADPH + 5 Malonyl-acyl-carrierprotein- + Iso-C6:0 ACP → 5 H2O + 10 NADP + 5 CO2 + 5 ACP + Iso-C16:0 ACP  (cytosol)
   Genes: Cecum_out_p_ctg_gfa_seq_fa_len_circular__195841_194612

82. b-ketoacyl synthetase (C17:0) (rxn13673_c0), EC 2.3.1.179, 2.3.1.41
   18 H+ + 12 NADPH + 6 Malonyl-acyl-carrierprotein- + Fatty Acid (n-C5:0 ACP) → 6 H2O + 12 NADP + 6 CO2 + 6 ACP + heptadecanoyl-ACP (n-C17:0ACP)  (cytosol)
   Genes: Cecum_out_p_ctg_gfa_seq_fa_len_circular__195841_194612

83. MALONYL-ACPDECARBOX-RXN (rxn27984_c0), EC 2.3.1.179, 2.3.1.41
   H+ + Malonyl-acyl-carrierprotein- → CO2 + Acetyl-ACP  (cytosol)
   Genes: Cecum_out_p_ctg_gfa_seq_fa_len_circular__195841_194612

84. Acyl-[acyl-carrier-protein]:malonyl-[acyl-carrier-protein] C-acyltransferase (decarboxylating) (rxn05347_c0), EC 2.3.1.179, 2.3.1.41
   H+ + Malonyl-acyl-carrierprotein- + Acetyl-ACP → CO2 + Acetoacetyl-ACP + ACP  (cytosol)
   Genes: Cecum_out_p_ctg_gfa_seq_fa_len_circular__195841_194612 or Cecum_out_p_ctg_gfa_seq_fa_len_circular__198476_197550 or Cecum_out_p_ctg_gfa_seq_fa_len_circular__73314_72046